Ribosome - Lactococcus lactis subsp. lactis CV56
KEGG pathway llt03010
Organism: Lactococcus lactis subsp. lactis CV56 (Prokaryotes > Bacteria > Bacilli > Lactococcus)
The steps and any description are KEGG's general ones. This genome's genes are matched to them by orthology.
Class: Genetic Information Processing > Translation

Genes:
  rrsA (CVCAS_r0002): 16S ribosomal RNA [K01977]
  rrsB (CVCAS_r0007): 16S ribosomal RNA [K01977]
  rrsC (CVCAS_r0010): 16S ribosomal RNA [K01977]
  rrsD (CVCAS_r0013): 16S ribosomal RNA [K01977]
  rrsE (CVCAS_r0016): 16S ribosomal RNA [K01977]
  rrsF (CVCAS_r0019): 16S ribosomal RNA [K01977]
  rrlA (CVCAS_r0003): 23S ribosomal RNA [K01980]
  rrlB (CVCAS_r0006): 23S ribosomal RNA [K01980]
  rrlC (CVCAS_r0009): 23S ribosomal RNA [K01980]
  rrlD (CVCAS_r0012): 23S ribosomal RNA [K01980]
  rrlE (CVCAS_r0015): 23S ribosomal RNA [K01980]
  rrlF (CVCAS_r0018): 23S ribosomal RNA [K01980]
  rrfA (CVCAS_r0001): 5S ribosomal RNA [K01985]
  rrfB (CVCAS_r0004): 5S ribosomal RNA [K01985]
  rrfC (CVCAS_r0005): 5S ribosomal RNA [K01985]
  rrfD (CVCAS_r0008): 5S ribosomal RNA [K01985]
  rrfE (CVCAS_r0011): 5S ribosomal RNA [K01985]
  rrfF (CVCAS_r0014): 5S ribosomal RNA [K01985]
  rrfG (CVCAS_r0017): 5S ribosomal RNA [K01985]
  rpsA (CVCAS_0797): 30S ribosomal protein S1 [K02945]
  rpsB (CVCAS_2182): 30S ribosomal protein S2 [K02967]
  rpsC (CVCAS_2077): 30S ribosomal protein S3 [K02982]
  rpsD (CVCAS_0269): 30S ribosomal protein S4 [K02986]
  rpsE (CVCAS_2065): 50S ribosomal protein S5P [K02988]
  rpsF (CVCAS_2219): 30S ribosomal protein S6 [K02990]
  rpsG (CVCAS_2347): 30S ribosomal protein S7 [K02992]
  rpsH (CVCAS_2068): 50S ribosomal protein S8P [K02994]
  rpsI (CVCAS_2339): 30S ribosomal protein S9 [K02996]
  rpsJ (CVCAS_2084): 30S ribosomal protein S10 [K02946]
  rpsK (CVCAS_2056): 30S ribosomal protein S11 [K02948]
  rpsL (CVCAS_2348): 30S ribosomal protein S12 [K02950]
  rpsM (CVCAS_2057): 30S ribosomal protein S13 [K02952]
  rpsN2 (CVCAS_0849): 30S ribosomal protein S14 [K02954]
  rpsN (CVCAS_2070): 30S ribosomal protein S14 [K02954]
  rpsO (CVCAS_1825): 30S ribosomal protein S15 [K02956]
  rpsP (CVCAS_1477): 30S ribosomal protein S16 [K02959]
  rpsQ (CVCAS_2074): 30S ribosomal protein S17 [K02961]
  rpsR (CVCAS_2217): 30S ribosomal protein S18 [K02963]
  rpsS (CVCAS_2079): 30S ribosomal protein S19 [K02965]
  rpsT (CVCAS_1667): 30S ribosomal protein S20 [K02968]
  rpsU (CVCAS_0221): 30S ribosomal protein S21 [K02970]
  rplA (CVCAS_1988): 50S ribosomal protein L1 [K02863]
  rplB (CVCAS_2080): 50S ribosomal protein L2 [K02886]
  rplC (CVCAS_2083): 50S ribosomal protein L3 [K02906]
  rplD (CVCAS_2082): 50S ribosomal protein L4 [K02926]
  rplE (CVCAS_2071): 50S ribosomal protein L5 [K02931]
  rplF (CVCAS_2067): 50S ribosomal protein L6P [K02933]
  rplI (CVCAS_0707): 50S ribosomal protein L9P [K02939]
  rplJ (CVCAS_1236): 50S ribosomal protein L10P [K02864]
  rplK (CVCAS_1989): 50S ribosomal protein L11 [K02867]
  rplL (CVCAS_1235): 50S ribosomal protein L12P [K02935]
  rplM (CVCAS_2340): 50S ribosomal protein L13 [K02871]
  rplN (CVCAS_2073): 50S ribosomal protein L14 [K02874]
  rplO (CVCAS_2063): 50S ribosomal protein L15P [K02876]
  rplP (CVCAS_2076): 50S ribosomal protein L16 [K02878]
  rplQ (CVCAS_2054): 50S ribosomal protein L17P [K02879]
  rplR (CVCAS_2066): 50S ribosomal protein L18P [K02881]
  rplS (CVCAS_0834): 50S ribosomal protein L19P [K02884]
  rplT (CVCAS_1778): 50S ribosomal protein L20P [K02887]
  rplU (CVCAS_1053): 50S ribosomal protein L21P [K02888]
  rplV (CVCAS_2078): 50S ribosomal protein L22 [K02890]
  rplW (CVCAS_2081): 50S ribosomal protein L23 [K02892]
  rplX (CVCAS_2072): 50S ribosomal protein L24 [K02895]
  rpmA (CVCAS_1055): 50S ribosomal protein L27P [K02899]
  rpmB (CVCAS_0171): 50S ribosomal protein L28P [K02902]
  rpmC (CVCAS_2075): 50S ribosomal protein L29 [K02904]
  rpmD (CVCAS_2064): 50S ribosomal protein L30P [K02907]
  rpmE (CVCAS_1504): 50S ribosomal protein L31P [K02909]
  rpmF (CVCAS_0080): 50S ribosomal protein L32 [K02911]
  rpmG1 (CVCAS_0079): 50S ribosomal protein L33 [K02913]
  rpmG2 (CVCAS_0564): 50S ribosomal protein L33P [K02913]
  rpmG3 (CVCAS_2090): 50S ribosomal protein L33P [K02913]
  rpmH (CVCAS_0117): 50S ribosomal protein L34P [K02914]
  rpmI (CVCAS_1779): 50S ribosomal protein L35P [K02916]
  rpmJ (CVCAS_2058): 50S ribosomal protein L36P [K02919]
